One subsystem of ZS_bin_9_pep (JianfengLiu1/Biohydrogen_GEMs_iMeta), a genome-scale metabolic model of an organism or community that the file does not name: 34 reactions and 10 genes.
The model file names no subsystems; reactions are grouped by the subsystem or pathway that their identifiers have in BiGG, VMH, KEGG or MetaCyc, so a group may be only a fragment of its pathway.

- AMP + Inorganic triphosphate <=> ADP + Diphosphate in the cytosol. Adenylate kinase (Inorganic triphosphate) (EC 2.7.4.3), encoded by ZS_bin_9_GM000625.
- AMP + Inorganic triphosphate <=> ADP + Diphosphate in the cytosol. Adenylate kinase (Inorganic triphosphate), encoded by ZS_bin_9_GM000625.
- ATP + CO2 + Ammonium => ADP + Carbamoyl phosphate + 2 H+ in the cytosol. Carbamate kinase, encoded by ZS_bin_9_GM000920.
- Cytidine + DTTP <=> CMP + DTDP + H+ in the cytosol. DTTP cytidine 5'-phosphotransferase, encoded by ZS_bin_9_GM001360.
- CMP + H2O + H+ => Ammonium + UMP in the cytosol. CMP deaminase (EC 3.5.4.12), encoded by ZS_bin_9_GM001035.
- ATP + Ammonium + UTP => ADP + CTP + 2 H+ + Phosphate in the cytosol. CTP synthase  NH3 (EC 6.3.4.2), encoded by ZS_bin_9_GM000100.
- ATP + Cytidine => ADP + CMP + H+ in the cytosol. Cytidine kinase (ATP), encoded by ZS_bin_9_GM001360.
- Cytidine + GTP => CMP + GDP + H+ in the cytosol. Cytidine kinase (GTP), encoded by ZS_bin_9_GM001360.
- Cytidine + DGTP <=> CMP + DGDP + H+ in the cytosol. Cytidylate kinase (dCMP,dGTP), encoded by ZS_bin_9_GM001360.
- Cytidine + DATP => CMP + DADP + H+ in the cytosol. DATP cytidine 5'-phosphotransferase, encoded by ZS_bin_9_GM001360.
- ATP + Deoxyadenosine => ADP + DAMP + H+ in the cytosol. Deoxyadenosine kinase, encoded by ZS_bin_9_GM000536 or ZS_bin_9_GM000972.
- DATP + Uridine => DADP + UMP + H+ in the cytosol. DATP uridine 5'-phosphotransferase, encoded by ZS_bin_9_GM001360.
- Cytidine + DCTP => CMP + DCDP + H+ in the cytosol. DCTP cytidine 5'-phosphotransferase, encoded by ZS_bin_9_GM001360.
- ATP + Deoxyguanosine => ADP + DGMP + H+ in the cytosol. ATP deoxyguanosine 5'-phosphotransferase, encoded by ZS_bin_9_GM000536 or ZS_bin_9_GM000972.
- DGTP + Uridine => DGDP + UMP + H+ in the cytosol. DGTP uridine 5'-phosphotransferase, encoded by ZS_bin_9_GM001360.
- DTTP + Uridine => DTDP + UMP + H+ in the cytosol. DTTP uridine 5'-phosphotransferase, encoded by ZS_bin_9_GM001360.
- Cytidine + DUTP => CMP + DUDP + H+ in the cytosol. DUTP cytidine 5'-phosphotransferase, encoded by ZS_bin_9_GM001360.
- DUTP + Uridine => DUDP + UMP + H+ in the cytosol. DUTP uridine 5'-phosphotransferase, encoded by ZS_bin_9_GM001360.
- DITP(4-) + H2O => DIMP C10H12N4O7P + Diphosphate + H+ in the cytosol. Nucleoside triphosphate pyrophosphorylase (ditp), encoded by ZS_bin_9_GM001337.
- H2O + XTP => Diphosphate + Xanthosine 5'-phosphate + H+ in the cytosol. Nucleoside triphosphate pyrophosphorylase (xtp), encoded by ZS_bin_9_GM001337.
- DGTP + H2O => DGMP + Diphosphate + H+ in the cytosol. Nucleoside triphosphate pyrophosphorylase (dgtp), encoded by ZS_bin_9_GM001337.
- GTP + H2O => GMP + Diphosphate + H+ in the cytosol. Nucleoside triphosphate pyrophosphorylase (gtp), encoded by ZS_bin_9_GM001337.
- H2O + UTP => Diphosphate + UMP + H+ in the cytosol. Nucleoside triphosphate pyrophosphorylase (utp), encoded by ZS_bin_9_GM001337.
- H2O + ITP => IMP + Diphosphate + H+ in the cytosol. Nucleoside triphosphate pyrophosphorylase (itp), encoded by ZS_bin_9_GM001337.
- Cytidine + Phosphate <=> Cytosine + Alpha-D-Ribose 1-phosphate in the cytosol. Pyrimidine-nucleoside phosphorylase (cytosine), no gene assigned.
- ATP + Thymidine => ADP + DTMP + H+ in the cytosol. Thymidine kinase (ATP:thymidine), encoded by ZS_bin_9_GM001553.
- Cytidine + UTP => CMP + UDP + H+ in the cytosol. UTP cytidine 5'-phosphotransferase, encoded by ZS_bin_9_GM001360.
- DCTP + Uridine => DCDP + UMP + H+ in the cytosol. DCTP uridine 5'-phosphotransferase, encoded by ZS_bin_9_GM001360.
- Uridine + UTP => UDP + UMP + H+ in the cytosol. UTP uridine 5'-phosphotransferase, encoded by ZS_bin_9_GM001360.
- ATP + Uridine => ADP + UMP + H+ in the cytosol. Uridine kinase (ATP:Uridine), encoded by ZS_bin_9_GM001360.
- GTP + Uridine => GDP + UMP + H+ in the cytosol. Uridine kinase (GTP:Uridine), encoded by ZS_bin_9_GM001360.
- ITP + Uridine => IDP + UMP + H+ in the cytosol. Uridine kinase (ITP:Uridine), encoded by ZS_bin_9_GM001360.
- ATP + Deoxyuridine => ADP + DUMP + H+ in the cytosol. Deoxyuridine kinase (ATP:Deoxyuridine), encoded by ZS_bin_9_GM001553.
- DUMP + H2O => Deoxyuridine + Phosphate in the cytosol. 5'-nucleotidase (dUMP), encoded by ZS_bin_9_GM001440 or ZS_bin_9_GM001553.

Genes: ZS_bin_9_GM000625, ZS_bin_9_GM000920, ZS_bin_9_GM001360, ZS_bin_9_GM001035, ZS_bin_9_GM000100, ZS_bin_9_GM000536, ZS_bin_9_GM000972, ZS_bin_9_GM001553, ZS_bin_9_GM001440, ZS_bin_9_GM001337

Subsystem: Nucleotide Metabolism